Cardiolipin Biosynthesis CL(20:4(5Z,8Z,11Z,14Z)/14:0/22:5(4Z,7Z,10Z,13Z,16Z)/20:2(11Z,14Z)) (SMP0229320)

Organism: Homo sapiens
Category: Metabolite Pathway / Metabolic

Summary
Cardiolipin (CL) is an important component of the inner mitochondrial membrane where it constitutes about 20% of the total lipid composition. It is essential for the optimal function of numerous enzymes that are involved in mitochondrial energy metabolism (Wikipedia). Cardiolipin biosynthesis occurs mainly in the mitochondria, but there also exists an alternative synthesis route for CDP-diacylglycerol that takes place in the endoplasmic reticulum. This second route may supplement this pathway. All membrane-localized enzymes are coloured dark green in the image. First, dihydroxyacetone phosphate (or glycerone phosphate) from glycolysis is used by the cytosolic enzyme glycerol-3-phosphate dehydrogenase [NAD(+)] to synthesize sn-glycerol 3-phosphate. Second, the mitochondrial outer membrane enzyme glycerol-3-phosphate acyltransferase esterifies an acyl-group to the sn-1 position of sn-glycerol 3-phosphate to form 1-acyl-sn-glycerol 3-phosphate (lysophosphatidic acid or LPA). Third, the enzyme 1-acyl-sn-glycerol-3-phosphate acyltransferase converts LPA into phosphatidic acid (PA or 1,2-diacyl-sn-glycerol 3-phosphate) by esterifying an acyl-group to the sn-2 position of the glycerol backbone. PA is then transferred to the inner mitochondrial membrane to continue cardiolipin synthesis. Fourth, magnesium-dependent phosphatidate cytidylyltransferase catalyzes the conversion of PA into CDP-diacylglycerol. Fifth, CDP-diacylglycerol--glycerol-3-phosphate 3-phosphatidyltransferase synthesizes phosphatidylglycerophosphate (PGP). Sixth, phosphatidylglycerophosphatase and protein-tyrosine phosphatase dephosphorylates PGP to form phosphatidylglycerol (PG). Last, cardiolipin synthase catalyzes the synthesis of cardiolipin by transferring a phosphatidyl group from a second CDP-diacylglycerol to PG. It requires a divalent metal cation cofactor.

Reactions among these elements
1. Dihydroxyacetone phosphate + NADH => Glycerol 3-phosphate + NAD; enzyme: Glycerol-3-phosphate dehydrogenase [NAD(+)], cytoplasmic (GPD1)
2. Arachidonyl-CoA + Glycerol 3-phosphate => Coenzyme A + LysoPA(20:4(5Z,8Z,11Z,14Z)/0:0); enzyme: Glycerol-3-phosphate acyltransferase (GPAM)

Proteins
Glycerol-3-phosphate dehydrogenase [NAD(+)], cytoplasmic (GPD1, P21695); 1-Acyl-sn-glycerol-3-phosphate acyltransferase epsilon (AGPAT5, Q9NUQ2); Phosphatidate cytidylyltransferase 2 (CDS2, O95674); CDP-diacylglycerol--glycerol-3-phosphate 3-phosphatidyltransferase, mitochondrial (PGS1, Q32NB8); Phosphatidylglycerophosphatase and protein-tyrosine phosphatase 1 (PTPMT1, Q8WUK0); Cardiolipin synthase (CRLS1, Q9UJA2); Glycerol-3-phosphate acyltransferase

Genes in the diagram
GPAM

Metabolites
Arachidonyl-CoA; Coenzyme A; Cytidine monophosphate; Cytidine triphosphate; Dihydroxyacetone phosphate; Glycerol 3-phosphate; Hydrogen Ion; LysoPA(20:4(5Z,8Z,11Z,14Z)/0:0); NAD; NADH; PA(20:4(5Z,8Z,11Z,14Z)/14:0); PG(16:0/16:0); Phosphate; Pyrophosphate; Tetradecanoyl-CoA ; Water

References
PMID 16678169, PMID 21173190, PMID 22409430, PMID 16460752, PMID 24549054, PMID 7772607, PMID 14702039, PMID 17974005